Valine, leucine and isoleucine biosynthesis in Streptomyces venezuelae (strain ATCC 10712 / CBS 650.69 / DSM 40230 / JCM 4526 / NBRC 13096 / PD 04745)
Subsystem of Path2Models BMID000000142204, a genome-scale metabolic model of Streptomyces venezuelae (strain ATCC 10712 / CBS 650.69 / DSM 40230 / JCM 4526 / NBRC 13096 / PD 04745). It holds 24 reactions and 19 genes.
The model assigns no subsystems; reactions are grouped by the KEGG pathway of their KEGG reaction, so a group may be only a fragment of its pathway. Arrows are two-way because the pipeline did not curate directions.

1. R03898, EC 4.2.1.35
   H2O + citraconate(2-) <-> D-erythro-3-methylmalate(2-)  (intracellular)
   Genes: SVEN_5244 or SVEN_5245

2. (2R,3S)-3-methylmalate:NAD+ oxidoreductase, EC 1.1.1.85, 1.1.1.n5
   NADH(2-) + CO(2) + 2-oxobutanoate <-> D-erythro-3-methylmalate(2-) + NAD(+)  (intracellular)
   Genes: SVEN_5205

3. L-Valine:NAD+ oxidoreductase(deaminating), EC 1.4.1.23, 1.4.1.9
   H(+) + NADH(2-) + NH4(+) + 3-methyl-2-oxobutanoate <-> L-valine zwitterion + H2O + NAD(+)  (intracellular)
   Genes: SVEN_3844 or SVEN_1146 or SVEN_1613 or SVEN_4664 or SVEN_5206 or SVEN_7033

4. 3-Isopropylmalate:NAD+ oxidoreductase, EC 1.1.1.85
   H(+) + NADH(2-) + (2S)-2-isopropyl-3-oxosuccinate(2-) <-> NAD(+) + (2R,3S)-3-isopropylmalate(2-)  (intracellular)
   Genes: SVEN_5205

5. 3-Isopropylmalate hydro-lyase, EC 4.2.1.33
   (2R,3S)-3-isopropylmalate(2-) <-> 2-isopropylmaleate(2-) + H2O  (intracellular)
   Genes: SVEN_5244 or SVEN_5245

6. 2-Isopropylmalate hydro-lyase, EC 4.2.1.33
   (2S)-2-isopropylmalate(2-) <-> 2-isopropylmaleate(2-) + H2O  (intracellular)
   Genes: SVEN_5244 or SVEN_5245

7. L-leucine:NAD+ oxidoreductase (deaminating), EC 1.4.1.9
   H(+) + NADH(2-) + NH4(+) + 4-methyl-2-oxopentanoate <-> L-leucine zwitterion + H2O + NAD(+)  (intracellular)
   Genes: SVEN_1146 or SVEN_5206 or SVEN_7033

8. L-Leucine:2-oxoglutarate aminotransferase, EC 2.6.1.42, 2.6.1.6, 2.6.1.67
   4-methyl-2-oxopentanoate + L-glutamate <-> L-leucine zwitterion + 2-oxoglutarate  (intracellular)
   Genes: SVEN_1146 or SVEN_5206 or SVEN_7033

9. L-Valine:2-oxoglutarate aminotransferase, EC 2.6.1.42, 2.6.1.6
   3-methyl-2-oxobutanoate + L-glutamate <-> L-valine zwitterion + 2-oxoglutarate  (intracellular)
   Genes: SVEN_1146 or SVEN_5206 or SVEN_7033 or SVEN_1613 or SVEN_3844 or SVEN_4664

10. L-Isoleucine:2-oxoglutarate aminotransferase, EC 2.6.1.42, 2.6.1.67
   2-oxoglutarate + L-isoleucine zwitterion <-> (S)-3-methyl-2-oxovalerate + L-glutamate  (intracellular)
   Genes: SVEN_1146 or SVEN_5206 or SVEN_7033

11. (R)-2,3-Dihydroxy-3-methylpentanoate hydro-lyase, EC 4.2.1.9
   H2O + (S)-3-methyl-2-oxovalerate <-> (2R,3R)-2,3-dihydroxy-3-methylpentanoate  (intracellular)
   Genes: SVEN_3204 or SVEN_6626

12. (R)-2,3-Dihydroxy-3-methylpentanoate:NADP+ oxidoreductase (isomerizing), EC 1.1.1.86
   H(+) + (R)-3-hydroxy-3-methyl-2-oxopentanoate + NADPH <-> (2R,3R)-2,3-dihydroxy-3-methylpentanoate + NADP(+)  (intracellular)
   Genes: SVEN_5190

13. (R)-2,3-Dihydroxy-3-methylbutanoate:NADP+ oxidoreductase (isomerizing), EC 1.1.1.86
   H(+) + 3-hydroxy-3-methyl-2-oxobutanoate + NADPH <-> NADP(+) + 2,3-dihydroxy-3-methylbutanoate  (intracellular)
   Genes: SVEN_5190

14. 2,3-Dihydroxy-3-methylbutanoate hydro-lyase, EC 4.2.1.9
   2,3-dihydroxy-3-methylbutanoate <-> H2O + 3-methyl-2-oxobutanoate  (intracellular)
   Genes: SVEN_3204 or SVEN_6626

15. acetyl-CoA:3-methyl-2-oxobutanoate C-acetyltransferase (thioester-hydrolysing, carboxymethyl-forming), EC 2.3.3.13, 4.1.3.12
   H2O + acetyl-CoA(4-) + 3-methyl-2-oxobutanoate <-> H(+) + CoA + (2S)-2-isopropylmalate(2-)  (intracellular)
   Genes: SVEN_2309 or SVEN_5211

16. L-Valine:pyruvate aminotransferase, EC 2.6.1.66
   3-methyl-2-oxobutanoate + L-alanine zwitterion <-> L-valine zwitterion + pyruvate  (intracellular)
   Genes: SVEN_1613 or SVEN_4664 or SVEN_1146 or SVEN_3844 or SVEN_5206 or SVEN_7033

17. pyruvate:2-oxobutanoate acetaldehydetransferase (decarboxylating), EC 2.2.1.6, 4.1.3.18
   H(+) + 2-oxobutanoate + pyruvate <-> (S)-2-hydroxy-2-ethyl-3-oxobutanoate + CO(2)  (intracellular)
   Genes: SVEN_2553 or SVEN_5188 or SVEN_5189

18. (S)-2-Aceto-2-hydroxybutanoate:NADP+ oxidoreductase (isomerizing), EC 1.1.1.86, 5.4.99.3
   (S)-2-hydroxy-2-ethyl-3-oxobutanoate <-> (R)-3-hydroxy-3-methyl-2-oxopentanoate  (intracellular)
   Genes: SVEN_5190

19. pyruvate:pyruvate acetaldehydetransferase (decarboxylating), EC 2.2.1.6, 4.1.3.18
   H(+) + 2 pyruvate <-> CO(2) + 2-acetyllactate  (intracellular)
   Genes: SVEN_2553 or SVEN_5188 or SVEN_5189

20. 2-Acetolactate methylmutase, EC 1.1.1.86, 5.4.99.3
   3-hydroxy-3-methyl-2-oxobutanoate <-> 2-acetyllactate  (intracellular)
   Genes: SVEN_5190

21. R01652, EC 1.1.1.85
   H(+) + (2S)-2-isopropyl-3-oxosuccinate(2-) <-> CO(2) + 4-methyl-2-oxopentanoate  (intracellular)
   Genes: SVEN_5205

22. L-Isoleucine:NAD+ oxidoreductase(deaminating), EC 1.4.1.9
   H2O + L-isoleucine zwitterion + NAD(+) <-> H(+) + NADH(2-) + NH4(+) + (S)-3-methyl-2-oxovalerate  (intracellular)
   Genes: SVEN_1146 or SVEN_5206 or SVEN_7033

23. L-threonine ammonia-lyase (2-oxobutanoate-forming), EC 4.3.1.19
   NH4(+) + 2-oxobutanoate <-> L-threonine zwitterion  (intracellular)
   Genes: SVEN_4618 or SVEN_7334

24. (R)-2-Methylmalate hydro-lyase, EC 4.2.1.35
   H2O + citraconate(2-) <-> D-citramalate(2-)  (intracellular)
   Genes: SVEN_5244 or SVEN_5245

Genes: SVEN_4618, SVEN_7334, SVEN_1146, SVEN_5206, SVEN_7033, SVEN_1613, SVEN_3844, SVEN_4664, SVEN_5244, SVEN_5245, SVEN_5205, SVEN_5190, SVEN_2309, SVEN_5211, SVEN_3204, SVEN_6626, SVEN_2553, SVEN_5188, SVEN_5189